Lysine metabolism in Ruminococcus bromii L2-63
Subsystem of AGORA 1.03 Ruminococcus bromii L2-63, a genome-scale metabolic model of Ruminococcus bromii L2-63. It holds 8 reactions and 7 genes.

- LL-2,6-Diaminoheptanedioate + 2-Oxoglutarate <=> L-glutamate(1-) + Water + proton + 2,3,4,5-Tetrahydrodipicolinate in the cytosol. L,L-diaminopimelate aminotransferase, encoded by 657321.5.peg.126.
- 6-amino-2-oxohexanoic acid <=> 1-piperideine-2-carboxylate + Water in the cytosol. 6-Amino-2-oxohexanoate cyclation, no gene assigned.
- LL-2,6-Diaminoheptanedioate <=> meso-2,6-Diaminoheptanedioate in the cytosol. diaminopimelate epimerase (EC 5.1.1.7), encoded by 657321.5.peg.124.
- meso-2,6-Diaminoheptanedioate + proton => carbon dioxide + L-lysinium(1+) in the cytosol. diaminopimelate decarboxylase (EC 4.1.1.20), encoded by 657321.5.peg.273 or 657321.5.peg.455.
- proton + L-lysinium(1+) => 1,5-Diaminopentane + carbon dioxide in the cytosol. lysine decarboxylase (EC 4.1.1.18), encoded by 657321.5.peg.474.
- L-Aspartate 4-semialdehyde + pyruvate => 2,3-Dihydrodipicolinate + 2 Water + proton in the cytosol. dihydrodipicolinate synthase, encoded by 657321.5.peg.499.
- 2,3-Dihydrodipicolinate + proton + Nicotinamide adenine dinucleotide phosphate - reduced => Nicotinamide adenine dinucleotide phosphate + 2,3,4,5-Tetrahydrodipicolinate in the cytosol. dihydrodipicolinate reductase (NADPH) (EC 1.3.1.26), encoded by 657321.5.peg.498.
- L-2-Amino-6-oxopimelate => Water + proton + 2,3,4,5-Tetrahydrodipicolinate in the cytosol. L-2-Amino-6-oxopimelate conversion to 2,3,4,5-Tetrahydrodipicolinate (spontaneous), no gene assigned.

Genes: 657321.5.peg.126, 657321.5.peg.273, 657321.5.peg.455, 657321.5.peg.124, 657321.5.peg.498, 657321.5.peg.499, 657321.5.peg.474